# Cardiolipin Biosynthesis CL(15:1(9Z)/15:1(9Z)/16:1(9Z)/22:1(9Z)) (PW012269)

Organism: Saccharomyces cerevisiae S288C
Source: YMDB

## Proteins
Probable 1-acyl-sn-glycerol-3-phosphate acyltransferase (SLC1, YDL052C, P33333); Glycerol-3-phosphate O-acyltransferase 1 (GPT1, YBL011W, P32784); Glycerol-3-phosphate O-acyltransferase 2 (GPT2, YKR067W, P36148); Lysophospholipid acyltransferase (ALE1, YOR175C, Q08548); CDP-diacylglycerol--glycerol-3-phosphate 3-phosphatidyltransferase (PGS1, YCL004W, P25578); Phosphatidate cytidylyltransferase (CDS1, YBR029C, P38221); Cardiolipin synthase (CRD1, YDL142C, Q07560); Lipase 5 (TGL5, YOR081C, Q12043); Lipase 4 (TGL4, YKR089C, P36165); Phosphatidylglycerophosphatase GEP4, mitochondrial (GEP4, YHR100C, P38812); Taz1p (N1NWI7); Cld1p (N1P9W4); Mitochondrial distribution and morphology protein 35 (MDM35, YKL053C-A, O60200); Mitochondrial distribution and morphology protein 10 (MDM10, YAL010C, P18409); Maintenance of mitochondrial morphology protein 1 (MMM1, YLL006W, P41800); Mitochondrial distribution and morphology protein 34 (MDM34, YGL219C, P53083); Phosphatidate cytidylyltransferase, mitochondrial (TAM41, YGR046W, P53230); Protein UPS1, mitochondrial (UPS1, YLR193C, Q05776); Lysophosphatidic acid:oleoyl-CoA acyltransferase 1 (LOA1, YPR139C, Q06508); Mitochondrial distribution and morphology protein 12 (MDM12, YOL009C, Q92328)

## Metabolites
Coenzyme A; Glycerol 3-phosphate; Pyrophosphate; LPA(16:0/0:0); Cytidine triphosphate; Palmityl-CoA; Dihydroxyacetone phosphate; Cytidine monophosphate; NADPH; NADP; hexadec-2-enoyl-CoA; palmitoyl-CoA; hydron; water; phosphate; PA(16:0/16:1(9Z)); CL(15:1(9Z)/15:1(9Z)/16:1(9Z)/22:1(9Z)); 1-MLCL(0:0/16:0/16:0/16:0); 2-MLCL(16:0/16:0/16:0/0:0); CDP-DG(15:1(9Z)/15:1(9Z)); CDP-DG(16:1(9Z)/22:1(9Z)); PA(15:1(9Z)/15:1(9Z)); PGP(15:1(9Z)/15:1(9Z)); PG(15:1(9Z)/15:1(9Z)); Glycerone phosphate

## Reactions of these enzymes among the pathway's metabolites
1. PA(15:1(9Z)/15:1(9Z)) + Hydrogen Ion + Cytidine triphosphate => Pyrophosphate + CDP-DG(15:1(9Z)/15:1(9Z)); enzyme: Phosphatidate cytidylyltransferase (CDS1), Phosphatidate cytidylyltransferase, mitochondrial (TAM41)
2. CDP-DG(15:1(9Z)/15:1(9Z)) + Glycerol 3-phosphate => PGP(15:1(9Z)/15:1(9Z)) + Hydrogen Ion + Cytidine monophosphate; enzyme: CDP-diacylglycerol--glycerol-3-phosphate 3-phosphatidyltransferase (PGS1)
3. PGP(15:1(9Z)/15:1(9Z)) + Water => Phosphate + PG(15:1(9Z)/15:1(9Z)); enzyme: Phosphatidylglycerophosphatase GEP4, mitochondrial (GEP4)
4. PG(15:1(9Z)/15:1(9Z)) + CDP-DG(16:1(9Z)/22:1(9Z)) => Cytidine monophosphate + Hydrogen Ion + CL(15:1(9Z)/15:1(9Z)/16:1(9Z)/22:1(9Z)); enzyme: Cardiolipin synthase (CRD1)
5. CL(15:1(9Z)/15:1(9Z)/16:1(9Z)/22:1(9Z)) => 1-MLCL(0:0/16:0/16:0/16:0); enzyme: Cld1p (N1P9W4)
6. 2-MLCL(16:0/16:0/16:0/0:0) => CL(15:1(9Z)/15:1(9Z)/16:1(9Z)/22:1(9Z)); enzyme: Taz1p (N1NWI7)